Reactions with no subsystem in Sutterella wadsworthensis 2_1_59BFAA (part 1 of 11)
Subsystem of communityA_742823_3_modelXA_1297617_3_model (LuisSoares/MMinte), a genome-scale metabolic model of Sutterella wadsworthensis 2_1_59BFAA. It holds 1970 reactions and 1198 genes.

1. N Acyl L aspartate amidohydrolase
   H2O + N Acyl L aspartate ⇌ L Aspartate + Carboxylic acid  (cytosol_0)
   Genes: fig|742823.3.peg.2187

2. RXN0 6987c
   H2O + gly asp L ⇌ Glycine + L Aspartate  (cytosol_0)
   Genes: (fig|742823.3.peg.1118) or (fig|742823.3.peg.1773) or (fig|742823.3.peg.2295) or ((fig|742823.3.peg.1962) or (fig|742823.3.peg.1194) or (fig|742823.3.peg.1606)) or ((fig|742823.3.peg.1962) or (fig|742823.3.peg.1194) or (fig|742823.3.peg.1606))

3. Gly Phe aminopeptidase
   H2O + Gly Phe ⇌ Glycine + L Phenylalanine  (cytosol_0)
   Genes: (fig|742823.3.peg.1118) or (fig|742823.3.peg.1773) or (fig|742823.3.peg.2295) or ((fig|742823.3.peg.1962) or (fig|742823.3.peg.1194) or (fig|742823.3.peg.1606)) or ((fig|742823.3.peg.1962) or (fig|742823.3.peg.1194) or (fig|742823.3.peg.1606))

4. RXN0 6977c
   H2O + L alanylglycine ⇌ Glycine + L Alanine  (cytosol_0)
   Genes: (fig|742823.3.peg.1118) or (fig|742823.3.peg.1773) or (fig|742823.3.peg.2295) or ((fig|742823.3.peg.1962) or (fig|742823.3.peg.1194) or (fig|742823.3.peg.1606)) or ((fig|742823.3.peg.1962) or (fig|742823.3.peg.1194) or (fig|742823.3.peg.1606))

5. 5 10 Methylenetetrahydrofolate glycine hydroxymethyltransferase
   H2O + Glycine + 5 10 Methylenetetrahydrofolate ⇌ L Serine + Tetrahydrofolate  (cytosol_0)
   Genes: RefSeq.742823.3.ADMG01000037.CDS.12258.13520.fwd or (fig|742823.3.peg.1635)

6. acetyl CoA L serine O acetyltransferase
   Acetyl CoA + L Serine → CoA + O Acetyl L serine  (cytosol_0)
   Genes: fig|742823.3.peg.1122

7. O3 acetyl L serine thiosulfate 2 amino 2 carboxyethyltransferase reducing L cysteine forming
   H2S2O3 + O Acetyl L serine + trdrd → Acetate + H + Sulfite + L Cysteine + trdox  (cytosol_0)
   Genes: fig|742823.3.peg.1425

8. N Acetyl L aspartate amidohydrolase
   H2O + N Acetyl L aspartate ⇌ Acetate + L Aspartate  (cytosol_0)
   Genes: fig|742823.3.peg.2187

9. N6 Acetyl LL 2 6 diaminoheptanedioate amidohydrolase
   H2O + N acetyl LL 2 6 diaminopimelate ⇌ Acetate + LL 2 6 Diaminopimelate  (cytosol_0)
   Genes: (fig|742823.3.peg.2007) or (fig|742823.3.peg.1299)

10. N2 Acetyl L ornithine amidohydrolase
   H2O + N Acetylornithine ⇌ Acetate + Ornithine  (cytosol_0)
   Genes: fig|742823.3.peg.2277

11. UDP 3 O 3R 3 hydroxymyristoyl N acetylglucosamine amidohydrolase
   H2O + UDP 3 O beta hydroxymyristoyl N acetylglucosamine ⇌ Acetate + UDP 3 O beta hydroxymyristoyl D glucosamine  (cytosol_0)
   Genes: (fig|742823.3.peg.1671) or RefSeq.742823.3.ADMG01000037.CDS.53198.54118.fwd

12. O Acetyl L homoserine succinate lyase adding cysteine
   Acetate + H + Cystathionine → L Cysteine + O Acetyl L homoserine  (cytosol_0)
   Genes: unknown gene

13. 4 Phosphopantothenate L cysteine ligase
   CTP + L Cysteine + 4 phosphopantothenate → PPi + CMP + 2 H + R 4 Phosphopantothenoyl L cysteine  (cytosol_0)
   Genes: fig|742823.3.peg.1476

14. N R 4 Phosphopantothenoyl L cysteine carboxy lyase
   H + R 4 Phosphopantothenoyl L cysteine → CO2 + Phosphopantetheine  (cytosol_0)
   Genes: (fig|742823.3.peg.1476) and (fig|742823.3.peg.1476)

15. ATP pantetheine 4 phosphate adenylyltransferase
   ATP + Phosphopantetheine ⇌ PPi + Dephospho CoA  (cytosol_0)
   Genes: fig|742823.3.peg.574

16. ATP dephospho CoA 3 phosphotransferase
   ATP + Dephospho CoA → ADP + CoA + H  (cytosol_0)
   Genes: (fig|742823.3.peg.1678) or RefSeq.742823.3.ADMG01000037.CDS.61319.61921.rev

17. ATP 3 dephospho CoA 5 triphosphoribosyltransferase
   ATP + Dephospho CoA ⇌ Adenine + 2 5 triphosphoribosyl 3 dephospho CoA  (cytosol_0)
   Genes: (fig|742823.3.peg.407) or RefSeq.742823.3.ADMG01000015.CDS.2727.3374.fwd

18. Methylthioadenosine methylthioribohydrolase
   H2O + 5 Methylthioadenosine ⇌ Adenine + 5 Methylthio D ribose  (cytosol_0)
   Genes: (fig|742823.3.peg.1335) and (fig|742823.3.peg.1335)

19. Adenine aminohydrolase
   H2O + H + Adenine → NH3 + HYXN  (cytosol_0)
   Genes: (fig|742823.3.peg.2201) or (fig|742823.3.peg.2203) or (fig|742823.3.peg.2202)

20. IMP diphosphate phospho D ribosyltransferase
   PRPP + HYXN → PPi + H + IMP  (cytosol_0)
   Genes: unknown gene

21. IMP L aspartate ligase GDP forming
   GTP + L Aspartate + IMP → Phosphate + GDP + 2 H + Adenylosuccinate  (cytosol_0)
   Genes: fig|742823.3.peg.347

22. N6 1 2 dicarboxyethylAMP AMP lyase fumarate forming
   Adenylosuccinate ⇌ AMP + Fumarate  (cytosol_0)
   Genes: (RefSeq.742823.3.ADMG01000058.CDS.11238.12605.rev or (fig|742823.3.peg.2303)) or (RefSeq.742823.3.ADMG01000058.CDS.11238.12605.rev or (fig|742823.3.peg.2303))

23. 2 Nomega L argininosuccinate arginine lyase fumarate forming
   L Argininosuccinate ⇌ L Arginine + Fumarate  (cytosol_0)
   Genes: (fig|742823.3.peg.816) or RefSeq.742823.3.ADMG01000020.CDS.4327.5751.fwd or RefSeq.742823.3.ADMG01000037.CDS.156279.157715.fwd or (fig|742823.3.peg.1767)

24. R05465
   L Arginine + Glyceraldehyde3 phosphate ⇌ Phosphate + H + L N2 2 Carboxyethylarginine  (cytosol_0)
   Genes: (fig|742823.3.peg.788) or RefSeq.742823.3.ADMG01000019.CDS.27738.28991.fwd

25. GramNegativeBiomass auto biomass
   35.5403 H2O + 40.1102 ATP + 0.00309647 NAD + 0.00309647 NADP + 0.00309647 CoA + 0.00309647 FAD + 0.00309647 Pyridoxal phosphate + 0.00309647 S Adenosyl L methionine + 0.219088 L Glutamate + 0.00309647 Heme + 0.00309647 Mn2 + 0.50987 Glycine + 0.00309647 Zn2 + 0.427934 L Alanine + 0.135407 GTP + 0.285438 L Lysine + 0.200831 L Aspartate + 0.00309647 GSH + 0.00309647 Sulfate + 0.246697 L Arginine + 0.0841036 CTP + 0.219088 L Glutamine + 0.179456 L Serine + 0.00309647 TPP + 0.00309647 Cu2 + 0.127801 L Methionine + 0.0908319 UTP + 0.00309647 Ca2 + 0.0472019 L Tryptophan + 0.154519 L Phenylalanine + 0.120677 L Tyrosine + 0.0761465 L Cysteine + 0.00309647 Tetrahydrofolate + 0.00309647 Cl + 0.375389 L Leucine + 0.0123024 dATP + 0.00309647 Putrescine + 0.0792636 L Histidine + 0.184355 L Proline + 0.200831 L Asparagine + 0.00309647 Co2 + 0.352233 L Valine + 0.211073 L Threonine + 0.00309647 Calomide + 0.00309647 10 Formyltetrahydrofolate + 0.00309647 K + 0.00309647 Riboflavin + 0.0197351 dGTP + 0.00309647 Mg + 0.00309647 Spermidine + 0.241799 L Isoleucine + 0.00309647 5 Methyltetrahydrofolate + 0.0197351 dCTP + 0.0123024 TTP + 0.00309647 Siroheme + 0.0250106 Bactoprenyl diphosphate + 0.00309647 Fe2 + 0.00309647 fe3 + 0.00309647 ACP + 0.00309647 2 Demethylmenaquinone 8 + 0.0250106 core oligosaccharide lipid A + 0.00309647 Menaquinone 8 + 0.010648 phosphatidylethanolamine dioctadecanoyl + 0.010648 Phosphatidylglycerol dioctadecanoyl + 0.00309647 Ubiquinone 8 + 0.0250106 Peptidoglycan polymer n subunits + 0.010648 Diisoheptadecanoylphosphatidylethanolamine + 0.010648 Dianteisoheptadecanoylphosphatidylethanolamine + 0.010648 Diisoheptadecanoylphosphatidylglycerol + 0.010648 Dianteisoheptadecanoylphosphatidylglycerol + 0.010648 Stearoylcardiolipin B subtilis + 0.010648 Isoheptadecanoylcardiolipin B subtilis + 0.010648 Anteisoheptadecanoylcardiolipin B subtilis + Protein biosynthesis + DNA replication + RNA transcription → 40 ADP + 39.9969 Phosphate + 0.484593 PPi + 40 H + 0.00309647 Dimethylbenzimidazole + 0.00309647 Cobinamide + Biomass + 0.00309647 apo ACP + 0.0250106 Peptidoglycan polymer n 1 subunits  (cytosol_0)

26. Nicotinate nucleotide dimethylbenzimidazole phospho D ribosyltransferase
   Nicotinate ribonucleotide + Dimethylbenzimidazole → H + Niacin + alpha Ribazole 5 phosphate  (cytosol_0)
   Genes: unknown gene

27. Nicotinate D ribonucleotide diphosphate phosphoribosyltransferase
   PPi + Nicotinate ribonucleotide ⇌ PRPP + Niacin  (cytosol_0)
   Genes: RefSeq.742823.3.ADMG01000008.CDS.5641.6822.rev or (fig|742823.3.peg.267)

28. 1 5 phospho D ribosyl ATP diphosphate phospho alpha D ribosyl transferase
   ATP + PRPP → PPi + H + Phosphoribosyl ATP  (cytosol_0)
   Genes: RefSeq.742823.3.ADMG01000028.CDS.39282.40181.rev or (fig|742823.3.peg.1056)

29. Phosphoribosyl ATP pyrophosphohydrolase
   H2O + Phosphoribosyl ATP → PPi + 2 H + Phosphoribosyl AMP  (cytosol_0)
   Genes: (fig|742823.3.peg.1049) and (fig|742823.3.peg.1049)

30. 1 5 phospho D ribosyl AMP 1 6 hydrolase
   H2O + Phosphoribosyl AMP ⇌ phosphoribosylformiminoaicar phosphate  (cytosol_0)
   Genes: (fig|742823.3.peg.1049) and (fig|742823.3.peg.1049)

31. N 5 Phospho D ribosylformimino 5 amino 1 5 phospho D ribosyl 4 imidazolecarboxamide ketol isomerase
   H + phosphoribosylformiminoaicar phosphate ⇌ phosphoribulosylformimino AICAR phosphate  (cytosol_0)
   Genes: (fig|742823.3.peg.1051) or RefSeq.742823.3.ADMG01000028.CDS.34420.35157.rev

32. R04558
   L Glutamine + phosphoribulosylformimino AICAR phosphate → L Glutamate + 2 H + D erythro imidazol glycerol phosphate + AICAR  (cytosol_0)
   Genes: (fig|742823.3.peg.1050) and (fig|742823.3.peg.1052)

33. ATP L glutamate 5 phosphotransferase
   ATP + L Glutamate ⇌ ADP + L Glutamyl 5 phosphate  (cytosol_0)
   Genes: (fig|742823.3.peg.1684) or RefSeq.742823.3.ADMG01000037.CDS.67290.68417.fwd

34. L glutamate 5 semialdehyde NADP 5 oxidoreductase phosphorylating
   NADPH + H + L Glutamyl 5 phosphate → NADP + Phosphate + L Glutamate5 semialdehyde  (cytosol_0)
   Genes: fig|742823.3.peg.1520

35. R03314
   L Glutamate5 semialdehyde → H2O + H + 1 Pyrroline 5 carboxylate  (cytosol_0)
   Genes: unknown gene

36. L Proline NADP 5 oxidoreductase
   NADP + L Proline ⇌ NADPH + 2 H + 1 Pyrroline 5 carboxylate  (cytosol_0)
   Genes: RefSeq.742823.3.ADMG01000022.CDS.1431.2234.rev or (fig|742823.3.peg.859)

37. L Proline NAD 5 oxidoreductase
   NAD + L Proline ⇌ NADH + 2 H + 1 Pyrroline 5 carboxylate  (cytosol_0)
   Genes: RefSeq.742823.3.ADMG01000022.CDS.1431.2234.rev or (fig|742823.3.peg.859)

38. 10 Formyltetrahydrofolate L glutamate ligase ADP forming
   ATP + L Glutamate + 10 Formyltetrahydrofolate → ADP + Phosphate + H + 10 Formyl THF L glutamate  (cytosol_0)
   Genes: (fig|742823.3.peg.114) and (fig|742823.3.peg.114)

39. acetyl CoA L glutamate N acetyltransferase
   Acetyl CoA + L Glutamate → CoA + H + N Acetyl L glutamate  (cytosol_0)
   Genes: fig|742823.3.peg.1581

40. N2 Acetyl L ornithine L glutamate N acetyltransferase
   L Glutamate + N Acetylornithine ⇌ Ornithine + N Acetyl L glutamate  (cytosol_0)
   Genes: fig|742823.3.peg.1581

41. L ornithine carboxy lyase putrescine forming
   Ornithine + H → CO2 + Putrescine  (cytosol_0)
   Genes: (fig|742823.3.peg.1609) or (RefSeq.742823.3.ADMG01000019.CDS.18624.19904.rev or (fig|742823.3.peg.776))

42. Spermidine synthase
   S Adenosyl L methionine + Putrescine → CO2 + 5 Methylthioadenosine + Spermidine  (cytosol_0)
   Genes: unknown gene

43. S Adenosyl L methionine tRNA uridine 3 3 amino 3 carboxypropyltransferase
   S Adenosyl L methionine + tRNA uridine ⇌ 2 H + 5 Methylthioadenosine + tRNA 3 3 amino 3 carboxypropyl uridine  (cytosol_0)
   Genes: fig|742823.3.peg.1679

44. S methyl 5 thioadenosine phosphate S methyl 5 thio alpha D ribosyl transferase
   Phosphate + 5 Methylthioadenosine ⇌ Adenine + methylthioribose 1 phosphate  (cytosol_0)
   Genes: fig|742823.3.peg.1615

45. S Adenosyl L homocysteine homocysteinylribohydrolase
   H2O + S Adenosyl homocysteine ⇌ Adenine + S Ribosylhomocysteine  (cytosol_0)
   Genes: (fig|742823.3.peg.1335) and (fig|742823.3.peg.1335)

46. AMP diphosphate phospho D ribosyltransferase
   PRPP + Adenine → PPi + AMP + H  (cytosol_0)
   Genes: fig|742823.3.peg.1336

47. 5 Methylthio 5 deoxy D ribose 1 phosphate ketol isomerase
   methylthioribose 1 phosphate ⇌ methylthioribulose 1 phosphate  (cytosol_0)
   Genes: fig|742823.3.peg.544

48. S adenosyl L methionine S adenosyl L methionine 3 amino 3 carboxypropyltransferase
   3 S Adenosyl L methionine ⇌ 4 H + 3 5 Methylthioadenosine + Nicotianamine  (cytosol_0)
   Genes: fig|742823.3.peg.1425

49. S Adenosyl L methionine hydrolase
   H + 5 Methylthioadenosine + L Homoserine → H2O + S Adenosyl L methionine  (cytosol_0)
   Genes: unknown gene

50. Biotin synthase
   S Adenosyl L methionine + S + Dethiobiotin → L Methionine + H + BIOT + 5 Deoxyadenosine  (cytosol_0)
   Genes: (fig|742823.3.peg.1009) or RefSeq.742823.3.ADMG01000027.CDS.58201.59154.fwd

51. ATP L methionine S adenosyltransferase
   H2O + ATP + L Methionine → Phosphate + PPi + S Adenosyl L methionine + H  (cytosol_0)
   Genes: fig|742823.3.peg.598

52. R07481
   S Adenosyl L methionine + Cycloartenol ⇌ S Adenosyl homocysteine + H + 24 Methylenecycloartanol  (cytosol_0)
   Genes: RefSeq.742823.3.ADMG01000007.CDS.48008.48808.rev or (fig|742823.3.peg.178)

53. S Adenosyl L methionine zymosterol C methyltransferase
   S Adenosyl L methionine + Zymosterol ⇌ S Adenosyl homocysteine + H + Fecosterol  (cytosol_0)
   Genes: RefSeq.742823.3.ADMG01000007.CDS.48008.48808.rev or (fig|742823.3.peg.178)

54. S Adenosyl L homocysteine hydrolase
   H2O + S Adenosyl homocysteine → Homocysteine + Adenosine  (cytosol_0)
   Genes: unknown gene

55. Cystathionine L homocysteine lyase deaminating
   H2O + Cystathionine ⇌ NH3 + Pyruvate + Homocysteine  (cytosol_0)
   Genes: (fig|742823.3.peg.1222) or RefSeq.742823.3.ADMG01000031.CDS.103806.104993.fwd

56. 2 3 Dimethylmalate pyruvate lyase
   2 3 Dimethylmalate ⇌ Pyruvate + Propionate  (cytosol_0)
   Genes: RefSeq_._742823_._3_._ADMG01000053_._CDS_._7997_._8851_._fwd

57. N D 1 carboxyethyl beta alanine NAD oxidoreductase beta alanine forming
   H2O + NAD + beta Alanopine ⇌ NADH + Pyruvate + H + beta Alanine  (cytosol_0)
   Genes: fig|742823.3.peg.177

58. pyruvate ferredoxin oxidoreductase
   CO2 + Acetyl CoA + H + Reducedferredoxin ⇌ CoA + Pyruvate + Oxidizedferredoxin  (cytosol_0)
   Genes: (fig|742823.3.peg.719) or (fig|742823.3.peg.721) or (fig|742823.3.peg.720) or (fig|742823.3.peg.722)

59. L Aspartate 4 semialdehyde hydro lyase adding pyruvate and cyclizing
   Pyruvate + L Aspartate4 semialdehyde → 2 H2O + H + Dihydrodipicolinate  (cytosol_0)
   Genes: RefSeq_._742823_._3_._ADMG01000044_._CDS_._20156_._21049_._rev

60. 2 3 4 5 Tetrahydrodipicolinate NAD oxidoreductase
   NAD + tetrahydrodipicolinate ⇌ NADH + H + Dihydrodipicolinate  (cytosol_0)
   Genes: RefSeq_._742823_._3_._ADMG01000044_._CDS_._19407_._20135_._rev

61. 2 3 4 5 Tetrahydrodipicolinate NADP oxidoreductase
   NADP + tetrahydrodipicolinate ⇌ NADPH + H + Dihydrodipicolinate  (cytosol_0)
   Genes: RefSeq_._742823_._3_._ADMG01000044_._CDS_._19407_._20135_._rev

62. L Cysteine hydrogen sulfide lyase deaminating pyruvate forming
   H2O + L Cysteine ⇌ NH3 + Pyruvate + H + H2S  (cytosol_0)
   Genes: (fig|742823.3.peg.1222) or RefSeq.742823.3.ADMG01000031.CDS.103806.104993.fwd

63. ATP pyruvate water phosphotransferase
   H2O + ATP + Pyruvate → Phosphate + AMP + Phosphoenolpyruvate + 3 H  (cytosol_0)
   Genes: (fig|742823.3.peg.1023) or RefSeq.742823.3.ADMG01000028.CDS.6476.8848.rev

64. ITP oxaloacetate carboxy lyase adding ITP phosphoenolpyruvate forming
   Oxaloacetate + ITP ⇌ CO2 + Phosphoenolpyruvate + IDP  (cytosol_0)
   Genes: fig|742823.3.peg.1476

65. phosphoenolpyruvate D arabinose 5 phosphate C 1 carboxyvinyltransferase phosphate hydrolysing 2 carboxy 2 oxoethyl forming
   H2O + Phosphoenolpyruvate + D Arabinose5 phosphate → Phosphate + 3 Deoxy D manno octulosonate8 phosphate  (cytosol_0)
   Genes: fig|742823.3.peg.1532

66. 3 Deoxy D manno octulosonate 8 phosphate 8 phosphohydrolase
   H2O + 3 Deoxy D manno octulosonate8 phosphate → Phosphate + KDO  (cytosol_0)
   Genes: fig|742823.3.peg.552

67. CTP 3 deoxy D manno octulosonate cytidylyltransferase
   CTP + KDO → PPi + H + CMP KDO  (cytosol_0)
   Genes: (fig|742823.3.peg.1465) or ((fig|742823.3.peg.1099) or (fig|742823.3.peg.449))

68. CMP 3 deoxy D manno oct 2 ulosonate KDO lipid IVA 3 deoxy D manno oct 2 ulosonate transferase
   CMP KDO + KDO lipid IVA ⇌ CMP + H + kdo2 lipid iva  (cytosol_0)
   Genes: fig|742823.3.peg.511

69. R05146
   kdo2 lipid iva + Dodecanoyl ACP → Lauroyl KDO2 lipid IVA + ACP  (cytosol_0)
   Genes: (fig|742823.3.peg.594) or (fig|742823.3.peg.595)

70. R05075
   Lauroyl KDO2 lipid IVA + Myristoyl ACP → kdo2 lipid a + ACP  (cytosol_0)
   Genes: unknown gene

71. RXN0 5118c
   3 H + kdo2 lipid a + ADP L glycero D manno heptose ⇌ ADP + heptosyl kdo2 lipidA  (cytosol_0)
   Genes: (fig|742823.3.peg.512) or RefSeq.742823.3.ADMG01000016.CDS.89329.90291.rev

72. RXN0 5061c
   ADP L glycero D manno heptose + heptosyl kdo2 lipidA ⇌ ADP + heptosyl heptosyl kdo2 lipidA  (cytosol_0)
   Genes: fig|742823.3.peg.1756

73. LPS heptose kinase I LPS core synthesis
   ATP + heptosyl heptosyl kdo2 lipidA → ADP + 4 H + phospho heptosyl heptosyl kdo2 lipidA  (cytosol_0)
   Genes: unknown gene

74. heptosyltransferase III LPS core synthesis
   ADP L glycero D manno heptose + phospho heptosyl heptosyl kdo2 lipidA → ADP + heptosyl phospho heptosyl heptosyl kdo2 lipidA  (cytosol_0)
   Genes: unknown gene

75. LPS heptose kinase II LPS core synthesis
   ATP + heptosyl phospho heptosyl heptosyl kdo2 lipidA → ADP + H + phospho heptosyl phospho heptosyl heptosyl kdo2 lipidA  (cytosol_0)
   Genes: unknown gene

76. 3 deoxy D manno octulosonic acid transferase III LPS core biosynthesis
   CMP KDO + phospho heptosyl phospho heptosyl heptosyl kdo2 lipidA → CMP + H + kdo phospho heptosyl phospho heptosyl heptosyl kdo2 lipidA  (cytosol_0)
   Genes: unknown gene

77. rhamnosyltransferase I LPS core biosynthesis
   4 H + dTDP rhamnose + kdo phospho heptosyl phospho heptosyl heptosyl kdo2 lipidA → dTDP + inner core oligosaccharide lipid A  (cytosol_0)
   Genes: unknown gene

78. NAD kinase dTTP
   NAD + TTP ⇌ NADP + H + dTDP  (cytosol_0)
   Genes: fig|742823.3.peg.1751

79. ATP dTDP phosphotransferase
   ATP + dTDP ⇌ ADP + TTP  (cytosol_0)
   Genes: RefSeq.742823.3.ADMG01000010.CDS.12457.12882.fwd or (fig|742823.3.peg.330)

80. dTTP alpha D glucose 1 phosphate thymidylyltransferase
   Glucose 1 phosphate + TTP ⇌ PPi + dTDPglucose  (cytosol_0)
   Genes: fig|742823.3.peg.495

81. dTDPglucose 4 6 hydro lyase
   dTDPglucose → H2O + dTDP 4 oxo 6 deoxy D glucose  (cytosol_0)
   Genes: (fig|742823.3.peg.1760) or RefSeq.742823.3.ADMG01000037.CDS.143143.144150.rev

82. dTDP 4 dehydro 6 deoxy D glucose 3 5 epimerase
   dTDP 4 oxo 6 deoxy D glucose ⇌ dTDP 4 oxo L rhamnose  (cytosol_0)
   Genes: RefSeq.742823.3.ADMG01000037.CDS.101515.102057.fwd or (fig|742823.3.peg.1717)

83. dTDP 6 deoxy L mannose NADP 4 oxidoreductase
   NADP + dTDP rhamnose ⇌ NADPH + H + dTDP 4 oxo L rhamnose  (cytosol_0)
   Genes: (RefSeq.742823.3.ADMG01000016.CDS.100734.101657.rev or (fig|742823.3.peg.524)) or (RefSeq.742823.3.ADMG01000016.CDS.100734.101657.rev or (fig|742823.3.peg.524))

84. ATP dTMP phosphotransferase
   ATP + H + dTMP ⇌ ADP + dTDP  (cytosol_0)
   Genes: (fig|742823.3.peg.1896) or RefSeq.742823.3.ADMG01000041.CDS.33775.34389.rev

85. glucosyltransferase I LPS core synthesis
   UDP glucose + inner core oligosaccharide lipid A → UDP + 4 H + glucosyl inner core oligosaccharide lipid A  (cytosol_0)
   Genes: unknown gene

86. galactosyltransferase I LPS core synthesis
   UDP glucose + glucosyl inner core oligosaccharide lipid A → UDP + galactosyl glucosyl inner core oligosaccharide lipid A  (cytosol_0)
   Genes: unknown gene

87. glucosyltransferase II LPS core synthesis
   UDP glucose + galactosyl glucosyl inner core oligosaccharide lipid A → UDP + glucosyl galactosyl glucosyl inner core oligosaccharide lipid A  (cytosol_0)
   Genes: unknown gene

88. glucosyltransferase III LPS core synthesis
   UDP glucose + glucosyl galactosyl glucosyl inner core oligosaccharide lipid A → UDP + glucosyl glucosyl galactosyl glucosyl inner core oligosaccharide lipid A  (cytosol_0)
   Genes: unknown gene

89. heptosyltransferase IV LPS core synthesis
   ADP L glycero D manno heptose + glucosyl glucosyl galactosyl glucosyl inner core oligosaccharide lipid A → ADP + core oligosaccharide lipid A  (cytosol_0)
   Genes: unknown gene

90. Acyl carrier protein acetyltransferase
   CoA + Myristoyl ACP ⇌ Myristoyl CoA + ACP  (cytosol_0)
   Genes: (fig|742823.3.peg.279) or RefSeq.742823.3.ADMG01000008.CDS.18427.19356.rev

91. stearyl ACP acyl carrier protein transferase
   CoA + H + Octodecanoyl ACP ⇌ strcoa + ACP  (cytosol_0)
   Genes: (fig|742823.3.peg.279) or RefSeq.742823.3.ADMG01000008.CDS.18427.19356.rev

92. stearoyl 1 acylglycerol 3 phosphate O acyltransferase
   H + strcoa + 1 octadecanoyl sn glycerol 3 phosphate → CoA + 1 2 dioctadecanoyl sn glycerol 3 phosphate  (cytosol_0)
   Genes: unknown gene

93. CDP diacylglycerol synthetase n C18 0
   CTP + 1 2 dioctadecanoyl sn glycerol 3 phosphate ⇌ PPi + H + CDP 1 2 dioctadecanoylglycerol  (cytosol_0)
   Genes: (fig|742823.3.peg.1099) or (fig|742823.3.peg.449)

94. Phosphatidylserine syntase n C18 0
   L Serine + CDP 1 2 dioctadecanoylglycerol → CMP + 2 H + phosphatidylserine dioctadecanoyl  (cytosol_0)
   Genes: fig|742823.3.peg.127

95. Phosphatidylserine decarboxylase n C18 0
   2 H + phosphatidylserine dioctadecanoyl ⇌ CO2 + phosphatidylethanolamine dioctadecanoyl  (cytosol_0)
   Genes: fig|742823.3.peg.138

96. Phosphatidylglycerol synthase n C18 0
   Glycerol 3 phosphate + CDP 1 2 dioctadecanoylglycerol ⇌ CMP + Phosphatidylglycerophosphate dioctadecanoyl  (cytosol_0)
   Genes: fig|742823.3.peg.1917

97. phosphatidylglycerol phosphate phosphatase periplasm n C18 0
   H2O + Phosphatidylglycerophosphate dioctadecanoyl → Phosphate + H + Phosphatidylglycerol dioctadecanoyl  (cytosol_0)
   Genes: fig|742823.3.peg.1642

98. stearoyl cardiolipin synthase
   2 Phosphatidylglycerol dioctadecanoyl ⇌ Glycerol + Stearoylcardiolipin B subtilis  (cytosol_0)
   Genes: fig|742823.3.peg.730

99. glycerol NAD 2 oxidoreductase
   NAD + Glycerol ⇌ NADH + H + Glycerone  (cytosol_0)
   Genes: (fig|742823.3.peg.1008) or (fig|742823.3.peg.1008)

100. D Xylulose 5 phosphate formaldehyde glycolaldehydetransferase
   Formaldehyde + D Xylulose5 phosphate ⇌ Glyceraldehyde3 phosphate + Glycerone  (cytosol_0)
   Genes: RefSeq_._742823_._3_._ADMG01000035_._CDS_._190225_._192096_._fwd

101. 1S 2R 1 C indol 3 ylglycerol 3 phosphate D glyceraldehyde 3 phosphate lyase
   Indoleglycerol phosphate ⇌ Glyceraldehyde3 phosphate + indol  (cytosol_0)
   Genes: ((fig|742823.3.peg.964) and ((fig|742823.3.peg.963) or RefSeq.742823.3.ADMG01000027.CDS.6035.7270.fwd)) or (fig|742823.3.peg.773)

102. ATP D glyceraldehyde 3 phosphotransferase
   ATP + D Glyceraldehyde ⇌ ADP + H + Glyceraldehyde3 phosphate  (cytosol_0)
   Genes: (fig|742823.3.peg.861) or RefSeq.742823.3.ADMG01000022.CDS.3132.4256.rev

103. D glyceraldehyde 3 phosphate NAD oxidoreductase phosphorylating
   NAD + Phosphate + Glyceraldehyde3 phosphate ⇌ NADH + H + 1 3 Bisphospho D glycerate  (cytosol_0)
   Genes: fig|742823.3.peg.1714

104. ATP 3 phospho D glycerate 1 phosphotransferase
   ATP + 3 Phosphoglycerate ⇌ ADP + 1 3 Bisphospho D glycerate  (cytosol_0)
   Genes: fig|742823.3.peg.1715

105. 3 phospho D glycerate 1 2 phosphomutase
   H + 1 3 Bisphospho D glycerate ⇌ DPG  (cytosol_0)
   Genes: fig|742823.3.peg.514

106. R03298
   ATP + DPG ⇌ ADP + Phosphate + H + cDPG  (cytosol_0)
   Genes: RefSeq.742823.3.ADMG01000004.CDS.18789.19967.rev or (fig|742823.3.peg.89)

107. D glyceraldehyde 3 phosphate aldose ketose isomerase
   Glyceraldehyde3 phosphate ⇌ Glycerone phosphate  (cytosol_0)
   Genes: fig|742823.3.peg.258

108. Sedoheptulose 1 7 bisphosphate D glyceraldehyde 3 phosphate lyase
   Sedoheptulose 1 7 bisphosphate ⇌ Glycerone phosphate + D Erythrose4 phosphate  (cytosol_0)
   Genes: fig|742823.3.peg.2319

109. D fructose 1 6 bisphosphate D glyceraldehyde 3 phosphate lyase glycerone phosphate forming
   D fructose 1 6 bisphosphate ⇌ Glycerone phosphate + Glyceraldehyde3 phosphate  (cytosol_0)
   Genes: fig|742823.3.peg.2319

110. D Fructose 1 phosphate D glyceraldehyde 3 phosphate lyase
   D fructose 1 phosphate ⇌ Glycerone phosphate + D Glyceraldehyde  (cytosol_0)
   Genes: fig|742823.3.peg.2319

111. Acyl CoA glycerone phosphate O acyltransferase
   Glycerone phosphate + Acyl CoA ⇌ CoA + Acylglycerone phosphate  (cytosol_0)
   Genes: RefSeq_._742823_._3_._ADMG01000002_._CDS_._18253_._18594_._rev

112. sn Glycerol 3 phosphate acceptor 2 oxidoreductase
   FAD + H + Glycerol 3 phosphate ⇌ Glycerone phosphate + FADH2  (cytosol_0)
   Genes: fig|742823.3.peg.1624

113. Glycerone phosphate phosphohydrolase
   H2O + Glycerone phosphate → Phosphate + Glycerone  (cytosol_0)
   Genes: fig|742823.3.peg.245

114. alpha beta Dihydroxyethyl TPP formaldehyde glycolaldehydetransferase
   Formaldehyde + 2 1 2 Dihydroxyethyl TPP ⇌ TPP + Glycerone  (cytosol_0)
   Genes: RefSeq_._742823_._3_._ADMG01000035_._CDS_._190225_._192096_._fwd

115. D xylulose 5 phosphate thiamin diphosphate glycolaldehydetransferase
   TPP + D Xylulose5 phosphate ⇌ Glyceraldehyde3 phosphate + 2 1 2 Dihydroxyethyl TPP  (cytosol_0)
   Genes: RefSeq_._742823_._3_._ADMG01000035_._CDS_._190225_._192096_._fwd

116. D Fructose 6 phosphate D glyceraldehyde 3 phosphate glycolaldehyde transferase
   D fructose 6 phosphate + Glyceraldehyde3 phosphate ⇌ D Xylulose5 phosphate + D Erythrose4 phosphate  (cytosol_0)
   Genes: (fig|742823.3.peg.1713) or RefSeq.742823.3.ADMG01000037.CDS.95700.97688.fwd

117. ATP D xylulose 5 phosphotransferase
   ATP + D Lyxulose ⇌ ADP + H + D Xylulose5 phosphate  (cytosol_0)
   Genes: fig|742823.3.peg.1568

118. D Ribulose 5 phosphate 3 epimerase
   D Ribulose5 phosphate ⇌ D Xylulose5 phosphate  (cytosol_0)
   Genes: ((fig|742823.3.peg.806) or RefSeq.742823.3.ADMG01000019.CDS.43234.43923.fwd) or (RefSeq.742823.3.ADMG01000037.CDS.101515.102057.fwd or (fig|742823.3.peg.1717))

119. Sedoheptulose 7 phosphate D glyceraldehyde 3 phosphate glycolaldehyde transferase
   Glyceraldehyde3 phosphate + Sedoheptulose7 phosphate ⇌ ribose 5 phosphate + D Xylulose5 phosphate  (cytosol_0)
   Genes: (fig|742823.3.peg.1713) or RefSeq.742823.3.ADMG01000037.CDS.95700.97688.fwd

120. D ribose 5 phosphate aldose ketose isomerase
   ribose 5 phosphate ⇌ D Ribulose5 phosphate  (cytosol_0)
   Genes: (fig|742823.3.peg.1793) or RefSeq.742823.3.ADMG01000037.CDS.190187.190852.fwd

121. D ribulose 5 phosphate formate lyase L 3 4 dihydroxybutan 2 one 4 phosphate forming
   D Ribulose5 phosphate → Formate + H + 3 4 dihydroxy 2 butanone4 phosphate  (cytosol_0)
   Genes: (fig|742823.3.peg.2042) and (fig|742823.3.peg.2042)

122. N N Dimethylformamide amidohydrolase
   H2O + DMF ⇌ Formate + CH32NH  (cytosol_0)
   Genes: (fig|742823.3.peg.414) or (fig|742823.3.peg.2170)

123. Formate dihydrofolate ligase ADP forming
   ATP + Formate + Dihydrofolate ⇌ ADP + Phosphate + 10 Formyldihydrofolate  (cytosol_0)
   Genes: fig|742823.3.peg.803

124. formamidopyrimidine nucleoside triphosphate amidohydrolase
   H2O + Formamidopyrimidine nucleoside triphosphate ⇌ Formate + H + 2 5 Diaminopyrimidine nucleoside triphosphate  (cytosol_0)
   Genes: (fig|742823.3.peg.728) or ((fig|742823.3.peg.2201) or (fig|742823.3.peg.2203) or (fig|742823.3.peg.2202))

125. N Formyl L aspartate amidohydrolase
   H2O + N Formyl L aspartate ⇌ L Aspartate + Formate  (cytosol_0)
   Genes: fig|742823.3.peg.2187

126. ATP L aspartate 4 phosphotransferase
   ATP + L Aspartate ⇌ ADP + 4 Phospho L aspartate  (cytosol_0)
   Genes: (fig|742823.3.peg.1906) or (RefSeq.742823.3.ADMG01000035.CDS.170939.171820.rev or (fig|742823.3.peg.1580))

127. L Aspartate 4 semialdehyde NADP oxidoreductase phosphorylating
   NADPH + H + 4 Phospho L aspartate → NADP + Phosphate + L Aspartate4 semialdehyde  (cytosol_0)
   Genes: (RefSeq.742823.3.ADMG01000041.CDS.44668.45687.fwd or (fig|742823.3.peg.1907)) or (RefSeq.742823.3.ADMG01000041.CDS.44668.45687.fwd or (fig|742823.3.peg.1907))

128. L Homoserine NAD oxidoreductase
   NAD + L Homoserine ⇌ NADH + H + L Aspartate4 semialdehyde  (cytosol_0)
   Genes: (fig|742823.3.peg.1905) or (fig|742823.3.peg.1905)

129. L homoserine NADP oxidoreductase
   NADP + L Homoserine ⇌ NADPH + H + L Aspartate4 semialdehyde  (cytosol_0)
   Genes: (fig|742823.3.peg.1905) or (fig|742823.3.peg.1905)

130. 1 5 Phosphoribosyl 5 amino 4 carboxyimidazole L aspartate ligase ADP forming
   ATP + L Aspartate + 5 Phosphoribosyl 4 carboxy 5 aminoimidazole → ADP + Phosphate + H + SAICAR  (cytosol_0)
   Genes: (fig|742823.3.peg.2317) or ((fig|742823.3.peg.1722) or RefSeq.742823.3.ADMG01000037.CDS.107784.108812.rev)

131. 1 5 Phosphoribosyl 5 amino 4 N succinocarboxamide imidazole AMP lyase
   SAICAR ⇌ H + Fumarate + AICAR  (cytosol_0)
   Genes: (RefSeq.742823.3.ADMG01000058.CDS.11238.12605.rev or (fig|742823.3.peg.2303)) or (RefSeq.742823.3.ADMG01000058.CDS.11238.12605.rev or (fig|742823.3.peg.2303))

132. protoporphyrinogen oxidase anaerobic
   3 Fumarate + ProtoporphyrinogenIX ⇌ 3 Succinate + Protoporphyrin  (cytosol_0)
   Genes: fig|742823.3.peg.451

133. fumarate reductase
   Fumarate + Menaquinol 8 ⇌ Succinate + Menaquinone 8  (cytosol_0)
   Genes: ((fig|742823.3.peg.2153) or (fig|742823.3.peg.293)) or unknown genes and ((fig|742823.3.peg.5) or (fig|742823.3.peg.71) or (fig|742823.3.peg.2047) or (fig|742823.3.peg.1349) or (fig|742823.3.peg.847) or (fig|742823.3.peg.2082) or (fig|742823.3.peg.1137) or (fig|742823.3.peg.1836) or (fig|742823.3.peg.1922) or (fig|742823.3.peg.1229) or (fig|742823.3.peg.1429) or (fig|742823.3.peg.2118) or (fig|742823.3.peg.970) or (fig|742823.3.peg.1550) or (fig|742823.3.peg.1915) or (fig|742823.3.peg.2064) or (fig|742823.3.peg.1292) or (fig|742823.3.peg.2129) or (fig|742823.3.peg.69) or (fig|742823.3.peg.1102))) or ((fig|742823.3.peg.292) and ((fig|742823.3.peg.2153) or (fig|742823.3.peg.293)))

134. fumarate reductase
   Fumarate + 2 Demethylmenaquinol 8 ⇌ Succinate + 2 Demethylmenaquinone 8  (cytosol_0)
   Genes: ((fig|742823.3.peg.2153) or (fig|742823.3.peg.293)) or unknown genes and ((fig|742823.3.peg.5) or (fig|742823.3.peg.71) or (fig|742823.3.peg.2047) or (fig|742823.3.peg.1349) or (fig|742823.3.peg.847) or (fig|742823.3.peg.2082) or (fig|742823.3.peg.1137) or (fig|742823.3.peg.1836) or (fig|742823.3.peg.1922) or (fig|742823.3.peg.1229) or (fig|742823.3.peg.1429) or (fig|742823.3.peg.2118) or (fig|742823.3.peg.970) or (fig|742823.3.peg.1550) or (fig|742823.3.peg.1915) or (fig|742823.3.peg.2064) or (fig|742823.3.peg.1292) or (fig|742823.3.peg.2129) or (fig|742823.3.peg.69) or (fig|742823.3.peg.1102))) or ((fig|742823.3.peg.292) and ((fig|742823.3.peg.2153) or (fig|742823.3.peg.293)))

135. fumarate reductase complex ie FRD involved in anaerobic respiration repressed in aerobic respiration
   Succinate + Ubiquinone 8 ⇌ Fumarate + Ubiquinol 8  (cytosol_0)
   Genes: ((fig|742823.3.peg.2153) or (fig|742823.3.peg.293)) or unknown genes and ((fig|742823.3.peg.5) or (fig|742823.3.peg.71) or (fig|742823.3.peg.2047) or (fig|742823.3.peg.1349) or (fig|742823.3.peg.847) or (fig|742823.3.peg.2082) or (fig|742823.3.peg.1137) or (fig|742823.3.peg.1836) or (fig|742823.3.peg.1922) or (fig|742823.3.peg.1229) or (fig|742823.3.peg.1429) or (fig|742823.3.peg.2118) or (fig|742823.3.peg.970) or (fig|742823.3.peg.1550) or (fig|742823.3.peg.1915) or (fig|742823.3.peg.2064) or (fig|742823.3.peg.1292) or (fig|742823.3.peg.2129) or (fig|742823.3.peg.69) or (fig|742823.3.peg.1102))) or ((fig|742823.3.peg.292) and ((fig|742823.3.peg.2153) or (fig|742823.3.peg.293)))

136. R06903
   Fumarate + 2 Methylnaphthalene → Naphthyl 2 methyl succinic acid  (cytosol_0)
   Genes: RefSeq_._742823_._3_._ADMG01000045_._CDS_._32367_._32981_._rev

137. S malate hydro lyase fumarate forming
   L Malate ⇌ H2O + Fumarate  (cytosol_0)
   Genes: RefSeq.742823.3.ADMG01000015.CDS.6432.8081.fwd or (fig|742823.3.peg.411)

138. Succinate acceptor oxidoreductase
   Fumarate + FADH2 → FAD + Succinate + H  (cytosol_0)
   Genes: ((fig|742823.3.peg.292) and unknown gene and ((fig|742823.3.peg.2153) or (fig|742823.3.peg.293))) or ((fig|742823.3.peg.5) or (fig|742823.3.peg.71) or (fig|742823.3.peg.2047) or (fig|742823.3.peg.1349) or (fig|742823.3.peg.847) or (fig|742823.3.peg.2082) or (fig|742823.3.peg.1137) or (fig|742823.3.peg.1836) or (fig|742823.3.peg.1922) or (fig|742823.3.peg.1229) or (fig|742823.3.peg.1429) or (fig|742823.3.peg.2118) or (fig|742823.3.peg.970) or (fig|742823.3.peg.1550) or (fig|742823.3.peg.1915) or (fig|742823.3.peg.2064) or (fig|742823.3.peg.1292) or (fig|742823.3.peg.2129) or (fig|742823.3.peg.69) or (fig|742823.3.peg.1102))

139. L Aspartate ammonia lyase
   L Aspartate ⇌ NH3 + Fumarate  (cytosol_0)
   Genes: (fig|742823.3.peg.290) or (fig|742823.3.peg.1439) or (fig|742823.3.peg.1438) or RefSeq.742823.3.ADMG01000009.CDS.3564.4961.rev

140. anaerobic glycerol 3 phosphate dehydrogenase
   Glycerol 3 phosphate + 2 Demethylmenaquinone 8 → Glycerone phosphate + 2 Demethylmenaquinol 8  (cytosol_0)
   Genes: fig|742823.3.peg.1624

141. ATP glycerone phosphotransferase
   ATP + Glycerone ⇌ ADP + H + Glycerone phosphate  (cytosol_0)
   Genes: fig|742823.3.peg.1569

142. S adenosylmethione 2 demethylmenaquinone methyltransferase
   S Adenosyl L methionine + 2 Demethylmenaquinone 8 → S Adenosyl homocysteine + H + Menaquinone 8  (cytosol_0)
   Genes: unknown gene

143. glycerol 3 phosphate dehydrogenase menaquinone 8
   Glycerol 3 phosphate + Menaquinone 8 → Glycerone phosphate + Menaquinol 8  (cytosol_0)
   Genes: fig|742823.3.peg.1624

144. protoheme ferro lyase protoporphyrin forming
   Protoporphyrin + Fe2 ⇌ Heme + 2 H  (cytosol_0)
   Genes: fig|742823.3.peg.437

145. 10 Formyltetrahydrofolate 5 phosphoribosyl 5 amino 4 imidazolecarboxamide formyltransferase
   10 Formyltetrahydrofolate + AICAR ⇌ Tetrahydrofolate + FAICAR  (cytosol_0)
   Genes: (fig|742823.3.peg.492) and (fig|742823.3.peg.492)

146. 5 Formyltetrahydrofolate L glutamate N formiminotransferase
   L Glutamate + 5 Formyltetrahydrofolate ⇌ H + Tetrahydrofolate + N Formyl L glutamate  (cytosol_0)
   Genes: RefSeq.742823.3.ADMG01000017.CDS.102432.103388.fwd or (fig|742823.3.peg.627)

147. glycine synthase
   NAD + Glycine + Tetrahydrofolate ⇌ NADH + CO2 + NH3 + 5 10 Methylenetetrahydrofolate  (cytosol_0)
   Genes: (fig|742823.3.peg.1481) or RefSeq.742823.3.ADMG01000035.CDS.45243.45893.fwd

148. 5 10 methylenetetrahydrofolate NADP oxidoreductase
   NADP + 5 10 Methylenetetrahydrofolate ⇌ NADPH + 5 10 Methenyltetrahydrofolate  (cytosol_0)
   Genes: (fig|742823.3.peg.1790) and (fig|742823.3.peg.1790)

149. 5 10 Methenyltetrahydrofolate 5 hydrolase decyclizing
   H2O + 5 10 Methenyltetrahydrofolate ⇌ H + 10 Formyltetrahydrofolate  (cytosol_0)
   Genes: (fig|742823.3.peg.4) or ((fig|742823.3.peg.1790) and (fig|742823.3.peg.1790))

150. Formate tetrahydrofolate ligase ADP forming
   ATP + Formate + Tetrahydrofolate ⇌ ADP + Phosphate + 10 Formyltetrahydrofolate  (cytosol_0)
   Genes: fig|742823.3.peg.4

151. 10 Formyltetrahydrofolate 5 phosphoribosylglycinamide formyltransferase
   10 Formyltetrahydrofolate + GAR ⇌ H + Tetrahydrofolate + N Formyl GAR  (cytosol_0)
   Genes: ((fig|742823.3.peg.1481) or RefSeq.742823.3.ADMG01000035.CDS.45243.45893.fwd) or ((fig|742823.3.peg.1481) or RefSeq.742823.3.ADMG01000035.CDS.45243.45893.fwd)

152. R04326
   2 H + Tetrahydrofolate + N Formyl GAR ⇌ H2O + 5 10 Methenyltetrahydrofolate + GAR  (cytosol_0)
   Genes: (fig|742823.3.peg.1481) or RefSeq.742823.3.ADMG01000035.CDS.45243.45893.fwd

153. S Aminomethyldihydrolipoylprotein 6S tetrahydrofolate aminomethyltransferase ammonia forming
   H2O + 5 10 Methenyltetrahydrofolate ⇌ H + 5 Formyltetrahydrofolate  (cytosol_0)
   Genes: (fig|742823.3.peg.1481) or RefSeq.742823.3.ADMG01000035.CDS.45243.45893.fwd

154. 5 Formyltetrahydrofolate cyclo ligase ADP forming
   ATP + 5 Formyltetrahydrofolate → ADP + Phosphate + 5 10 Methenyltetrahydrofolate  (cytosol_0)
   Genes: RefSeq_._742823_._3_._ADMG01000017_._CDS_._69383_._69970_._rev

155. S aminomethyldihydrolipoylprotein 6S tetrahydrofolate aminomethyltransferase ammonia forming
   Tetrahydrofolate + S Aminomethyldihydrolipoylprotein → NH3 + 5 10 Methylenetetrahydrofolate + Dihydrolipolprotein  (cytosol_0)
   Genes: (fig|742823.3.peg.1481) or RefSeq.742823.3.ADMG01000035.CDS.45243.45893.fwd

156. 5 10 Methylenetetrahydrofolate 3 methyl 2 oxobutanoate hydroxymethyltransferase
   H2O + 3 Methyl 2 oxobutanoate + 5 10 Methylenetetrahydrofolate ⇌ Tetrahydrofolate + 2 Dehydropantoate  (cytosol_0)
   Genes: fig|742823.3.peg.492

157. 5 6 7 8 tetrahydrofolate NADP oxidoreductase
   NADP + Tetrahydrofolate ⇌ NADPH + H + Dihydrofolate  (cytosol_0)
   Genes: fig|742823.3.peg.177

158. dihydrofolate NADP oxidoreductase
   NADP + Dihydrofolate ⇌ NADPH + H + Folate  (cytosol_0)
   Genes: fig|742823.3.peg.177

159. Tetrahydrofolate L glutamate gamma ligase ADP forming
   ATP + L Glutamate + Tetrahydrofolate → ADP + Phosphate + H + THF L glutamate  (cytosol_0)
   Genes: (fig|742823.3.peg.114) and (fig|742823.3.peg.114)

160. 5 Formiminotetrahydrofolate L glutamate N formiminotransferase
   L Glutamate + 5 Formiminotetrahydrofolate ⇌ Tetrahydrofolate + N Formimino L glutamate  (cytosol_0)
   Genes: RefSeq.742823.3.ADMG01000017.CDS.102432.103388.fwd or (fig|742823.3.peg.627)